KBase model GCF_000355765.4: Citrate cycle (TCA cycle)
Organism: Nitrosospira lacus
11 reactions and 13 genes.
The model file names no subsystems; reactions are grouped by the subsystem or pathway that their identifiers have in BiGG, VMH, KEGG or MetaCyc, so a group may be only a fragment of its pathway.

- NAD + L-Malate ⇌ NADH + Oxaloacetate + H+ in the cytosol. (S)-malate:NAD+ oxidoreductase (EC 1.1.1.299, 1.1.1.37), encoded by EBAPG3_RS06550 and EBAPG3_RS06415. KEGG R00342.
- H2O + Acetyl-CoA + Oxaloacetate → CoA + H+ + Citrate in the cytosol. acetyl-CoA:oxaloacetate C-acetyltransferase (thioester-hydrolysing) (EC 2.3.3.1, 2.3.3.16, 2.3.3.3), encoded by EBAPG3_RS06555 and EBAPG3_RS06370. KEGG R00351.
- Citrate ⇌ H2O + cis-Aconitate in the cytosol. citrate hydro-lyase (cis-aconitate-forming) (EC 4.2.1.3, 4.2.1.4), encoded by EBAPG3_RS06605. KEGG R01325.
- Isocitrate ⇌ H2O + cis-Aconitate in the cytosol. isocitrate hydro-lyase (cis-aconitate-forming) (EC 4.2.1.3), encoded by EBAPG3_RS06605. KEGG R01900.
- ATP + CoA + Succinate ⇌ ADP + Phosphate + Succinyl-CoA in the cytosol. Succinate:CoA ligase (ADP-forming) (EC 6.2.1.5), encoded by EBAPG3_RS12580 and EBAPG3_RS12575 and EBAPG3_RS13240 and EBAPG3_RS13245. KEGG R00405.
- Succinyl-CoA + Dihydrolipoamide ⇌ CoA + S-Succinyldihydrolipoamide in the cytosol. succinyl-CoA:enzyme N6-(dihydrolipoyl)lysine S-succinyltransferase (EC 2.3.1.61), encoded by EBAPG3_RS06360. KEGG R02570.
- Lipoamide + 3-Carboxy-1-hydroxypropyl-ThPP ⇌ TPP + S-Succinyldihydrolipoamide in the cytosol. 3-Carboxy-1-hydroxypropyl-ThPP:lipoamde (EC 1.2.4.2), encoded by EBAPG3_RS06365. KEGG R03316.
- 2-Oxoglutarate + TPP + H+ → CO2 + 3-Carboxy-1-hydroxypropyl-ThPP in the cytosol. 2-Oxoglutarate:Thiamin diphosphate 2-oxidoreductase(decarboxylating (EC 1.2.4.2), encoded by EBAPG3_RS06365. KEGG R00621.
- L-Malate ⇌ H2O + Fumarate in the cytosol. (S)-malate hydro-lyase (fumarate-forming) (EC 4.2.1.2), encoded by EBAPG3_RS00685. KEGG R01082.
- NADP + Isocitrate ⇌ NADPH + H+ + Oxalosuccinate in the cytosol. Isocitrate:NADP+ oxidoreductase (decarboxylating) (EC 1.1.1.42), encoded by EBAPG3_RS14350. KEGG R01899.
- H+ + Oxalosuccinate → CO2 + 2-Oxoglutarate in the cytosol. oxalosuccinate carboxy-lyase (2-oxoglutarate-forming) (EC 1.1.1.42, 4.1.1.-), encoded by EBAPG3_RS14350. KEGG R00268.